Pathway: Metabolic pathways - Aquila chrysaetos chrysaetos (golden eagle) (part 4 of 14)
KEGG pathway achc01100
Organism: Aquila chrysaetos chrysaetos (golden eagle) (Eukaryotes > Animals > Birds > Accipitriformes)
The steps and any description are KEGG's general ones. This genome's genes are matched to them by orthology.

CMP-Neu5Ac/Neu5Gc biosynthesis, animals, UDP-GlcNAc => CMP-Neu5Ac => CMP-Neu5Gc (module M00955, complete in this genome)
(3) N-Acetyl-D-mannosamine 6-phosphate <=> N-Acetylneuraminate 9-phosphate. N-Acetylneuraminate 9-phosphate + Orthophosphate <=> N-Acetyl-D-mannosamine 6-phosphate + Phosphoenolpyruvate + H2O (R04435, EC 2.5.1.56, 2.5.1.57). Catalysed by sialic acid synthase: NANS (115336739).
(4) N-Acetylneuraminate 9-phosphate <=> N-Acetylneuraminate. N-Acetylneuraminate 9-phosphate + H2O <=> N-Acetylneuraminate + Orthophosphate (R01805, EC 3.1.3.29). Catalysed by N-acylneuraminate-9-phosphatase: NANP (115350105).
(5) N-Acetylneuraminate <=> CMP-N-acetylneuraminate. CTP + N-Acetylneuraminate <=> Diphosphate + CMP-N-acetylneuraminate (R01117, EC 2.7.7.43). Catalysed by N-acylneuraminate/3-deoxy-D-glycero-D-galacto-nononate cytidylyltransferase: CMAS (115352604).
(6) CMP-N-acetylneuraminate <=> CMP-N-glycoloylneuraminate. Reaction R01115. No gene is listed for this step.

Thyroid hormone biosynthesis, tyrosine => triiodothyronine/thyroxine (module M00043, complete in this genome)
(1) L-Tyrosine <=> 3-Iodo-L-tyrosine. Hydroiodic acid + 3-Iodo-L-tyrosine <=> Iodine + L-Tyrosine (R03539, EC 1.11.1.8). Catalysed by thyroid peroxidase: TPO (115351124).
(2) 3-Iodo-L-tyrosine <=> 3,5-Diiodo-L-tyrosine. Hydroiodic acid + 3,5-Diiodo-L-tyrosine <=> 3-Iodo-L-tyrosine + Iodine (R03973, EC 1.11.1.8). Catalysed by thyroid peroxidase: TPO.
(3) 3,5-Diiodo-L-tyrosine <=> Triiodothyronine. 3-Iodo-L-tyrosine + 3,5-Diiodo-L-tyrosine + Hydrogen peroxide <=> Triiodothyronine + Dehydroalanine + 2 H2O (R03953, EC 1.11.1.8). Catalysed by thyroid peroxidase: TPO.
(4) From the product of step 2: 3,5-Diiodo-L-tyrosine <=> Thyroxine. 2 3,5-Diiodo-L-tyrosine + Hydrogen peroxide <=> Thyroxine + Dehydroalanine + 2 H2O (R03208, EC 1.11.1.8). Catalysed by thyroid peroxidase: TPO.

Methionine degradation (module M00035, complete in this genome)
(1) L-Methionine <=> S-Adenosyl-L-methionine. Orthophosphate + Diphosphate + S-Adenosyl-L-methionine <=> ATP + L-Methionine + H2O (R00177, EC 2.5.1.6). Catalysed by S-adenosylmethionine synthetase: MAT2B (115334385), 115336590, MAT1A (115348627), MAT2A (115349908).
(2) S-Adenosyl-L-methionine <=> S-Adenosyl-L-homocysteine. S-Adenosyl-L-methionine + DNA cytosine <=> S-Adenosyl-L-homocysteine + 5-Methylcytosine in DNA (R04858, EC 2.1.1.37). Catalysed by DNA (cytosine-5)-methyltransferase 1: DNMT1 (115348430); DNA (cytosine-5)-methyltransferase 3: DNMT3A (115350900).
(3) S-Adenosyl-L-homocysteine <=> L-Homocysteine. S-Adenosyl-L-homocysteine + H2O <=> Adenosine + L-Homocysteine (R00192, EC 3.13.2.1). Catalysed by adenosylhomocysteinase: AHCYL1 (115335064), AHCY (115339124), AHCYL2 (115341330).
(4) L-Serine + L-Homocysteine <=> L-Cystathionine. L-Serine + L-Homocysteine <=> L-Cystathionine + H2O (R01290, EC 4.2.1.22). Catalysed by cystathionine beta-synthase: 115344064, 115344078.

Adenine ribonucleotide biosynthesis, IMP => ADP,ATP (module M00049, complete in this genome)
(1) IMP <=> N6-(1,2-Dicarboxyethyl)-AMP. GTP + IMP + L-Aspartate <=> GDP + Orthophosphate + N6-(1,2-Dicarboxyethyl)-AMP (R01135, EC 6.3.4.4). Catalysed by adenylosuccinate synthase: ADSS1 (115335351), ADSS2 (115350165).
(2) N6-(1,2-Dicarboxyethyl)-AMP <=> AMP. N6-(1,2-Dicarboxyethyl)-AMP <=> Fumarate + AMP (R01083, EC 4.3.2.2). Catalysed by adenylosuccinate lyase: ADSL (115352490).
(3) AMP => ADP. ATP + AMP <=> 2 ADP (R00127, EC 2.7.4.3). Catalysed by adenylate kinase: AK1 (115334783), AK8 (115335403), AK7 (115348821), AK5 (115348876), AK4 (115349350), AK2 (115351513); adenylate kinase: AK6 (115336720); adenylate/nucleoside-diphosphate kinase: 115338651. Alternatively: Nucleoside triphosphate + AMP <=> NDP + ADP (R00333, EC 2.7.4.10). Catalysed by nucleoside-triphosphate--adenylate kinase: AK3 (115336624).
(4) ADP <=> ATP. ATP + NDP <=> ADP + Nucleoside triphosphate (R00331, EC 2.7.4.6). Catalysed by nucleoside-diphosphate kinase: 115335732, NME3, 115341320, 115341321, NME6, NME7; adenylate/nucleoside-diphosphate kinase: 115338651.

Inositol phosphate metabolism, PI=> PIP2 => Ins(1,4,5)P3 => Ins(1,3,4,5)P4 (module M00130, complete in this genome)
(1) 1-Phosphatidyl-D-myo-inositol <=> 1-Phosphatidyl-1D-myo-inositol 4-phosphate. ATP + 1-Phosphatidyl-D-myo-inositol <=> ADP + 1-Phosphatidyl-1D-myo-inositol 4-phosphate (R03361, EC 2.7.1.67). Catalysed by phosphatidylinositol 4-kinase A: PI4KA (115345427); phosphatidylinositol 4-kinase type 2: PI4K2B (115339092), PI4K2A (115348379); phosphatidylinositol 4-kinase B: PI4KB (115345536).
(2) 1-Phosphatidyl-1D-myo-inositol 4-phosphate <=> 1-Phosphatidyl-D-myo-inositol 4,5-bisphosphate. ATP + 1-Phosphatidyl-1D-myo-inositol 4-phosphate <=> ADP + 1-Phosphatidyl-D-myo-inositol 4,5-bisphosphate (R03469, EC 2.7.1.68). Catalysed by 1-phosphatidylinositol-4-phosphate 5-kinase: PIP5K1B (115336472), PIP5K1A (115345542), PIP5K1C (115348832).
(3) 1-Phosphatidyl-D-myo-inositol 4,5-bisphosphate <=> D-myo-Inositol 1,4,5-trisphosphate. 1-Phosphatidyl-D-myo-inositol 4,5-bisphosphate + H2O <=> D-myo-Inositol 1,4,5-trisphosphate + 1,2-Diacyl-sn-glycerol (R03435, EC 3.1.4.11). Catalysed by phosphatidylinositol phospholipase C, gamma-1: PLCG1 (115339114), 115340577; phosphatidylinositol phospholipase C, delta: PLCD1 (115338844), PLCD4 (115342634), PLCD3 (115344553); phosphatidylinositol phospholipase C, beta: PLCB4 (115344237), PLCB1 (115344678), PLCB2 (115351830); phosphatidylinositol phospholipase C, gamma-2: PLCG2 (115345998); phosphatidylinositol phospholipase C, epsilon: PLCE1 (115348012); phosphatidylinositol phospholipase C, zeta: PLCZ1 (115352569); phosphatidylinositol phospholipase C, eta: PLCH2 (115343218), PLCH1 (115347103).
(4) D-myo-Inositol 1,4,5-trisphosphate <=> 1D-myo-Inositol 1,3,4,5-tetrakisphosphate. ATP + D-myo-Inositol 1,4,5-trisphosphate <=> ADP + 1D-myo-Inositol 1,3,4,5-tetrakisphosphate (R03433, EC 2.7.1.127). Catalysed by 1D-myo-inositol-triphosphate 3-kinase: ITPKB (115350219), ITPKA (115351308).

Inositol phosphate metabolism, Ins(1,3,4,5)P4 => Ins(1,3,4)P3 => myo-inositol (module M00131, complete in this genome)
(1) 1D-myo-Inositol 1,3,4,5-tetrakisphosphate <=> 1D-myo-Inositol 1,3,4-trisphosphate. 1D-myo-Inositol 1,3,4,5-tetrakisphosphate + H2O <=> 1D-myo-Inositol 1,3,4-trisphosphate + Orthophosphate (R03430, EC 3.1.3.56). Catalysed by inositol polyphosphate 5-phosphatase INPP5A: INPP5A (115348316); inositol polyphosphate 5-phosphatase INPP5J/K: INPP5J (115345647), INPP5K (115346772).
(2) 1D-myo-Inositol 1,3,4-trisphosphate <=> D-myo-Inositol 3,4-bisphosphate. 1D-myo-Inositol 1,3,4-trisphosphate + H2O <=> D-myo-Inositol 3,4-bisphosphate + Orthophosphate (R03427, EC 3.1.3.57). Catalysed by inositol polyphosphate 1-phosphatase: INPP1 (115350877).
(3) D-myo-Inositol 3,4-bisphosphate <=> 1D-myo-Inositol 3-phosphate. D-myo-Inositol 3,4-bisphosphate + H2O <=> 1D-myo-Inositol 3-phosphate + Orthophosphate (R04372, EC 3.1.3.66). Catalysed by inositol polyphosphate-4-phosphatase: INPP4A (115334512), INPP4B (115342271).
(4) 1D-myo-Inositol 3-phosphate <=> myo-Inositol. 1D-myo-Inositol 3-phosphate + H2O <=> myo-Inositol + Orthophosphate (R01187, EC 3.1.3.25). Catalysed by myo-inositol-1(or 4)-monophosphatase: IMPA1 (115340126), IMPA2 (115340479).

Glycosaminoglycan biosynthesis, linkage tetrasaccharide (module M00057, complete in this genome)
(1) [Protein]-L-serine <=> (Xyl)1 (Ser)1. UDP-D-xylose + [Protein]-L-serine <=> UDP + G00154 (R05925, EC 2.4.2.26). Catalysed by protein xylosyltransferase: XYLT1 (115335806), XYLT2 (115341934).
(2) (Xyl)1 (Ser)1 <=> (Gal)1 (Xyl)1 (Ser)1. UDP-D-galactose + G00154 <=> UDP + G00155 (R05926, EC 2.4.1.133). Catalysed by xylosylprotein 4-beta-galactosyltransferase: B4GALT7 (115334362).
(3) (Gal)1 (Xyl)1 (Ser)1 <=> (Gal)2 (Xyl)1 (Ser)1. UDP-D-galactose + G00155 <=> UDP + G00156 (R05927, EC 2.4.1.134). Catalysed by galactosylxylosylprotein 3-beta-galactosyltransferase: B3GALT6 (115343036).
(4) (Gal)2 (Xyl)1 (Ser)1 <=> (Gal)2 (GlcA)1 (Xyl)1 (Ser)1. UDP-D-glucuronate + G00156 <=> UDP + G00157 (R05928, EC 2.4.1.135). Catalysed by galactosylgalactosylxylosylprotein 3-beta-glucuronosyltransferase 3: B3GAT3 (115338325).

Melatonin biosynthesis, animals, tryptophan => serotonin => melatonin (module M00037, complete in this genome)
(1) L-Tryptophan <=> 5-Hydroxy-L-tryptophan. Tetrahydrobiopterin + L-Tryptophan + Oxygen <=> 5-Hydroxy-L-tryptophan + Dihydrobiopterin + H2O (R01814, EC 1.14.16.4). Catalysed by tryptophan 5-monooxygenase: TPH2 (115336364), TPH1 (115352028).
(2) 5-Hydroxy-L-tryptophan <=> Serotonin. 5-Hydroxy-L-tryptophan <=> Serotonin + CO2 (R02701, EC 4.1.1.28). Catalysed by aromatic-L-amino-acid/L-tryptophan decarboxylase: DDC.
(3) Serotonin <=> N-Acetylserotonin. Acetyl-CoA + Serotonin <=> CoA + N-Acetylserotonin (R02911, EC 2.3.1.87). Catalysed by arylalkylamine N-acetyltransferase: AANAT (115340961).
(4) N-Acetylserotonin <=> Melatonin. S-Adenosyl-L-methionine + N-Acetylserotonin <=> S-Adenosyl-L-homocysteine + Melatonin (R03130, EC 2.1.1.4). Catalysed by acetylserotonin O-methyltransferase: ASMT (115334543).

Histidine degradation, histidine => N-formiminoglutamate => glutamate (module M00045, complete in this genome)
(1) L-Histidine <=> Urocanate. L-Histidine <=> Urocanate + Ammonia (R01168, EC 4.3.1.3). Catalysed by histidine ammonia-lyase: HAL (115336326).
(2) Urocanate <=> 4-Imidazolone-5-propanoate. 4-Imidazolone-5-propanoate <=> Urocanate + H2O (R02914, EC 4.2.1.49). Catalysed by urocanate hydratase: UROC1 (115353859).
(3) 4-Imidazolone-5-propanoate <=> N-Formimino-L-glutamate. 4-Imidazolone-5-propanoate + H2O <=> N-Formimino-L-glutamate (R02288, EC 3.5.2.7). Catalysed by imidazolonepropionase: AMDHD1 (115336346).
(4) N-Formimino-L-glutamate <=> N-Formyl-L-glutamate. Reaction R02286. No gene is listed for this step.
(5) N-Formyl-L-glutamate <=> L-Glutamate. Reaction R00525. No gene is listed for this step.
* Alternative to steps 4-5: N-Formimino-L-glutamate <=> L-Glutamate. 5-Formiminotetrahydrofolate + L-Glutamate <=> Tetrahydrofolate + N-Formimino-L-glutamate (R02287, EC 2.1.2.5). Catalysed by glutamate formiminotransferase / formiminotetrahydrofolate cyclodeaminase: FTCD (115343338).

Glycine cleavage system (module M00621, complete in this genome)
(1) Glycine + Lipoylprotein <=> [Protein]-S8-aminomethyldihydrolipoyllysine + CO2 (R03425, EC 1.4.4.2). Catalysed by glycine cleavage system P protein (glycine dehydrogenase): GLDC (115337213).
(2) [Protein]-S8-aminomethyldihydrolipoyllysine + Tetrahydrofolate <=> Dihydrolipoylprotein + 5,10-Methylenetetrahydrofolate + Ammonia (R04125, EC 2.1.2.10). Catalysed by glycine cleavage system T protein (aminomethyltransferase): AMT (115333375).
(3) Dihydrolipoylprotein <=> Lipoylprotein. Dihydrolipoylprotein + NAD+ <=> Lipoylprotein + NADH + H+ (R03815, EC 1.8.1.4). Catalysed by dihydrolipoyl dehydrogenase: DLD.
(4) From the substrate of step 2: Glycine + Tetrahydrofolate <=> Ammonia + 5,10-Methylenetetrahydrofolate. Glycine + Tetrahydrofolate + NAD+ <=> 5,10-Methylenetetrahydrofolate + Ammonia + CO2 + NADH + H+ (R01221, EC 1.4.1.27). Catalysed by glycine cleavage system P protein (glycine dehydrogenase): GLDC; dihydrolipoyl dehydrogenase: DLD; glycine cleavage system T protein (aminomethyltransferase): AMT; glycine cleavage system H protein: GCSH (115346242).

Galactose degradation, Leloir pathway, galactose => alpha-D-glucose-1P (module M00632, complete in this genome)
(1) D-Galactose <=> alpha-D-Galactose (R10619, EC 5.1.3.3). Catalysed by aldose 1-epimerase: GALM (115338613).
(2) alpha-D-Galactose <=> alpha-D-Galactose 1-phosphate. ATP + alpha-D-Galactose <=> ADP + alpha-D-Galactose 1-phosphate (R01092, EC 2.7.1.6). Catalysed by galactokinase: GALK1 (115341346).
(3) alpha-D-Galactose 1-phosphate + UDP-glucose <=> UDP-alpha-D-galactose + D-Glucose 1-phosphate. UDP-glucose + alpha-D-Galactose 1-phosphate <=> D-Glucose 1-phosphate + UDP-alpha-D-galactose (R00955, EC 2.7.7.12). Catalysed by UDPglucose--hexose-1-phosphate uridylyltransferase: GALT (115337157), 121233011.
(4) UDP-alpha-D-galactose <=> UDP-glucose. UDP-glucose <=> UDP-alpha-D-galactose (R00291, EC 5.1.3.2). Catalysed by UDP-glucose 4-epimerase: GALE (115351506).

Sulfoglycolipids biosynthesis, ceramide/1-alkyl-2-acylglycerol => sulfatide/seminolipid (module M00067, complete in this genome)
(1) N-Acylsphingosine <=> Galactosylceramide. UDP-alpha-D-galactose + N-Acylsphingosine <=> UDP + Galactosylceramide (R01500, EC 2.4.1.47). Catalysed by ceramide galactosyltransferase: UGT8 (115344526), 115348607.
(2) Galactosylceramide <=> Sulfatide. 3'-Phosphoadenylyl sulfate + Galactosylceramide <=> Adenosine 3',5'-bisphosphate + Sulfatide (R04017, EC 2.8.2.11). Catalysed by galactosylceramide sulfotransferase: GAL3ST1 (115346484).
(3) New starting compound: 1-Alkyl-2-acylglycerol <=> Galactosyl-1-alkyl-2-acylglycerol. 1-Alkyl-2-acylglycerol + UDP-alpha-D-galactose <=> Galactosyl-1-alkyl-2-acylglycerol + UDP (R10804, EC 2.4.1.47). Catalysed by ceramide galactosyltransferase: UGT8, 115348607.
(4) Galactosyl-1-alkyl-2-acylglycerol <=> Seminolipid. 3'-Phosphoadenylyl sulfate + Galactosyl-1-alkyl-2-acylglycerol <=> Adenosine 3',5'-bisphosphate + Seminolipid (R10805, EC 2.8.2.11). Catalysed by galactosylceramide sulfotransferase: GAL3ST1.

Dermatan sulfate degradation (module M00076, complete in this genome)
(1) Dermatan sulfate <=> (GalNAc)2 (GlcA)1 (LIdoA)1 (S)3. Reaction R07820. No gene is listed for this step.
(2) (GalNAc)2 (GlcA)1 (LIdoA)1 (S)3 <=> (GalNAc)2 (GlcA)1 (LIdoA)1 (S)2. G13041 + H2O <=> G13042 + Sulfate (R07821, EC 3.1.6.13). Catalysed by iduronate 2-sulfatase: IDS.
(3) (GalNAc)2 (GlcA)1 (LIdoA)1 (S)2 <=> (GalNAc)2 (GlcA)1 (S)2. G13042 + H2O <=> G12336 + L-Iduronic acid (R07822, EC 3.2.1.76). Catalysed by L-iduronidase: IDUA.
(4) (GalNAc)2 (GlcA)1 (S)2 <=> (GalNAc)2 (GlcA)1 (S)1. G12336 + H2O <=> G13043 + Sulfate (R07823, EC 3.1.6.12). Catalysed by arylsulfatase B: ARSB (115337076).
(5) (GalNAc)2 (GlcA)1 (S)1 <=> DWA-2. G13043 + H2O <=> DWA-2 + N-Acetylgalactosamine (R07824, EC 3.2.1.35). Catalysed by hyaluronoglucosaminidase: HYAL1 (115333336), HYAL2 (115333400), SPAM1 (115341419), 115341420, HYAL4 (115341421), 115353738.

Fatty acid biosynthesis, initiation (module M00082, complete in this genome)
(1) Acetyl-CoA <=> Malonyl-CoA. ATP + Acetyl-CoA + HCO3- <=> ADP + Orthophosphate + Malonyl-CoA (R00742, EC 6.4.1.2). Catalysed by acetyl-CoA carboxylase / biotin carboxylase 2: ACACB (115346453); acetyl-CoA carboxylase / biotin carboxylase 1: ACACA (115347157).
(2) Malonyl-CoA <=> Malonyl-[acyl-carrier protein]. Malonyl-CoA + Acyl-carrier protein <=> CoA + Malonyl-[acyl-carrier protein] (R01626, EC 2.3.1.39, 2.3.1.85). Catalysed by [acyl-carrier-protein] S-malonyltransferase: MCAT (115352353); fatty acid synthase, animal type: FASN.
(3) From the substrate of step 1: Acetyl-CoA <=> Acetyl-[acyl-carrier protein]. Acetyl-CoA + Acyl-carrier protein <=> CoA + Acetyl-[acyl-carrier protein] (R01624, EC 2.3.1.85). Catalysed by fatty acid synthase, animal type: FASN.
(4) Acetyl-[acyl-carrier protein] + Malonyl-[acyl-carrier protein] <=> Acetoacetyl-[acp]. Reaction R04355 (FASN, OXSM), as in step 1 of module M00083.

Triacylglycerol biosynthesis (module M00089, complete in this genome)
(1) sn-Glycerol 3-phosphate <=> 1-Acyl-sn-glycerol 3-phosphate. sn-Glycerol 3-phosphate + Acyl-CoA <=> 1-Acyl-sn-glycerol 3-phosphate + CoA (R00851, EC 2.3.1.15). Catalysed by glycerol-3-phosphate O-acyltransferase 1/2: GPAM (115348112), GPAT2 (115349894); glycerol-3-phosphate O-acyltransferase 3/4: 115333739, 115344940, GPAT4 (115350133).
(2) 1-Acyl-sn-glycerol 3-phosphate <=> Phosphatidate. Phosphatidate + CoA <=> 1-Acyl-sn-glycerol 3-phosphate + Acyl-CoA (R02241, EC 2.3.1.51). Catalysed by lysophosphatidate acyltransferase: AGPAT2 (115335043), AGPAT1 (115338484), 115344847; lysocardiolipin and lysophospholipid acyltransferase: LCLAT1 (115350122); lysophospholipid acyltransferase 1/2: MBOAT2 (115351203), MBOAT1 (115353043); lysophosphatidic acid acyltransferase / lysophosphatidylinositol acyltransferase: AGPAT3 (115343772), AGPAT4 (115344334); lysophosphatidiate acyltransferase: AGPAT5 (115351051).
(3) Phosphatidate <=> 1,2-Diacyl-sn-glycerol. Phosphatidate + H2O <=> 1,2-Diacyl-sn-glycerol + Orthophosphate (R02239, EC 3.1.3.4). Catalysed by phospholipid phosphatase: PLPP1 (115336460), PLPP3 (115348782), PLPP2 (115349448); phosphatidate phosphatase LPIN: LPIN3 (115339620), LPIN2 (115340089), LPIN1 (115351107).
(4) 1,2-Diacyl-sn-glycerol <=> Triacylglycerol. Triacylglycerol + CoA <=> 1,2-Diacyl-sn-glycerol + Acyl-CoA (R02251, EC 2.3.1.20). Catalysed by diacylglycerol O-acyltransferase 1: DGAT1 (115340488); diacylglycerol O-acyltransferase 2: 115333797, DGAT2 (115353408).

UDP-GlcNAc biosynthesis, eukaryotes, Fru-6P => UDP-GlcNAc (module M00892, complete in this genome)
(1) D-Fructose 6-phosphate <=> D-Glucosamine 6-phosphate. L-Glutamine + D-Fructose 6-phosphate <=> L-Glutamate + D-Glucosamine 6-phosphate (R00768, EC 2.6.1.16). Catalysed by glutamine---fructose-6-phosphate transaminase (isomerizing): GFPT2 (115334338), GFPT1 (115350438).
(2) D-Glucosamine 6-phosphate <=> N-Acetyl-D-glucosamine 6-phosphate. Acetyl-CoA + D-Glucosamine 6-phosphate <=> CoA + N-Acetyl-D-glucosamine 6-phosphate (R02058, EC 2.3.1.4). Catalysed by glucosamine-phosphate N-acetyltransferase: GNPNAT1 (115337268).
(3) N-Acetyl-D-glucosamine 6-phosphate <=> N-Acetyl-alpha-D-glucosamine 1-phosphate (R08193, EC 5.4.2.3). Catalysed by phosphoacetylglucosamine mutase: PGM3 (115349684).
(4) N-Acetyl-alpha-D-glucosamine 1-phosphate <=> UDP-N-acetyl-alpha-D-glucosamine. UTP + N-Acetyl-alpha-D-glucosamine 1-phosphate <=> Diphosphate + UDP-N-acetyl-alpha-D-glucosamine (R00416, EC 2.7.7.23). Catalysed by UDP-N-acetylglucosamine/UDP-N-acetylgalactosamine diphosphorylase: UAP1L1 (115335202), UAP1 (115349155).

Proline metabolism (module M00972, complete in this genome)
(1) L-Ornithine <=> L-Glutamate 5-semialdehyde. L-Ornithine + 2-Oxoglutarate <=> L-Glutamate 5-semialdehyde + L-Glutamate (R00667, EC 2.6.1.13). Catalysed by ornithine--oxo-acid transaminase: OAT (115348146).
(2) L-Glutamate 5-semialdehyde <=> (S)-1-Pyrroline-5-carboxylate. L-Glutamate 5-semialdehyde <=> (S)-1-Pyrroline-5-carboxylate + H2O (R03314). Non-enzymatic.
(3) (S)-1-Pyrroline-5-carboxylate <=> L-Proline. L-Proline + NAD+ <=> (S)-1-Pyrroline-5-carboxylate + NADH + H+ (R01248, EC 1.5.1.2). Catalysed by pyrroline-5-carboxylate reductase: PYCR3 (115340557), PYCR1 (115342315). Alternatively: L-Proline + NADP+ <=> (S)-1-Pyrroline-5-carboxylate + NADPH + H+ (R01251, EC 1.5.1.2). Catalysed by pyrroline-5-carboxylate reductase: PYCR3, PYCR1.
(4) L-Proline <=> (S)-1-Pyrroline-5-carboxylate. L-Proline + Quinone <=> (S)-1-Pyrroline-5-carboxylate + Hydroquinone (R01253, EC 1.5.5.2). Catalysed by proline dehydrogenase: 115346190.

GPI-anchor remodeling (module M00983, complete in this genome)
(1) C22970 <=> C22971. C22970 + H2O <=> C22971 + Hexadecanoic acid (R13398, EC 3.-.-.-). Catalysed by GPI inositol-deacylase: PGAP1 (115342816).
(2) C22971 <=> C22963. C22971 + H2O <=> C22963 + Ethanolamine phosphate (R13399, EC 3.1.-.-). Catalysed by ethanolamine phosphate phosphodiesterase: MPPE1 (115340478).
(3) C22963 <=> C22964. C22963 + H2O <=> C22964 + Unsaturated fatty acid (R13394, EC 3.1.1.-). Catalysed by post-GPI attachment to proteins factor 3: PGAP3 (115345142).
(4) C22964 <=> C22965. C22964 + Stearoyl-CoA <=> C22965 + CoA (R13396, EC 2.3.1.-). Catalysed by post-GPI attachment to proteins factor 2: PGAP2 (115353330).

Serine biosynthesis, glycerate-3P => serine (module M00020, complete in this genome)
(1) 3-Phospho-D-glycerate <=> 3-Phosphonooxypyruvate. 3-Phospho-D-glycerate + NAD+ <=> 3-Phosphonooxypyruvate + NADH + H+ (R01513, EC 1.1.1.95). Catalysed by D-3-phosphoglycerate dehydrogenase / 2-oxoglutarate reductase: PHGDH (115348725).
(2) 3-Phosphonooxypyruvate <=> O-Phospho-L-serine. O-Phospho-L-serine + 2-Oxoglutarate <=> 3-Phosphonooxypyruvate + L-Glutamate (R04173, EC 2.6.1.52). Catalysed by phosphoserine aminotransferase: PSAT1 (115336871).
(3) O-Phospho-L-serine <=> L-Serine. O-Phospho-L-serine + H2O <=> L-Serine + Orthophosphate (R00582, EC 3.1.3.3). Catalysed by phosphoserine phosphatase: PSPH (115347393).

GABA (gamma-Aminobutyrate) shunt (module M00027, complete in this genome)
(1) L-Glutamate <=> 4-Aminobutanoate. L-Glutamate <=> 4-Aminobutanoate + CO2 (R00261, EC 4.1.1.15). Catalysed by glutamate decarboxylase: GAD2 (115339551), GAD1 (115342487).
(2) 4-Aminobutanoate <=> Succinate semialdehyde. 4-Aminobutanoate + 2-Oxoglutarate <=> Succinate semialdehyde + L-Glutamate (R01648, EC 2.6.1.19). Catalysed by 4-aminobutyrate aminotransferase / (S)-3-amino-2-methylpropionate transaminase: ABAT (115336005).
(3) Succinate semialdehyde <=> Succinate. Succinate semialdehyde + NAD+ + H2O <=> Succinate + NADH + H+ (R00713, EC 1.2.1.24). Catalysed by succinate-semialdehyde dehydrogenase: ALDH5A1 (115353060).

C10-C20 isoprenoid biosynthesis, non-plant eukaryotes (module M00367, complete in this genome)
(1) Dimethylallyl diphosphate + Isopentenyl diphosphate <=> Geranyl diphosphate. Dimethylallyl diphosphate + Isopentenyl diphosphate <=> Diphosphate + Geranyl diphosphate (R01658, EC 2.5.1.1). Catalysed by farnesyl diphosphate synthase: FDPS (115346561); geranylgeranyl diphosphate synthase, type III: GGPS1 (115349740).
(2) Geranyl diphosphate + Isopentenyl diphosphate <=> trans,trans-Farnesyl diphosphate. Geranyl diphosphate + Isopentenyl diphosphate <=> Diphosphate + trans,trans-Farnesyl diphosphate (R02003, EC 2.5.1.10). Catalysed by farnesyl diphosphate synthase: FDPS; geranylgeranyl diphosphate synthase, type III: GGPS1.
(3) trans,trans-Farnesyl diphosphate + Isopentenyl diphosphate <=> Geranylgeranyl diphosphate. trans,trans-Farnesyl diphosphate + Isopentenyl diphosphate <=> Diphosphate + Geranylgeranyl diphosphate (R02061, EC 2.5.1.29). Catalysed by geranylgeranyl diphosphate synthase, type III: GGPS1.

Inositol phosphate metabolism, Ins(1,3,4)P3 => phytate (module M00132, complete in this genome)
(1) 1D-myo-Inositol 1,3,4-trisphosphate <=> 1D-myo-Inositol 1,3,4,6-tetrakisphosphate. ATP + 1D-myo-Inositol 1,3,4-trisphosphate <=> ADP + 1D-myo-Inositol 1,3,4,6-tetrakisphosphate (R03429, EC 2.7.1.159). Catalysed by inositol-1,3,4-trisphosphate 5/6-kinase / inositol-tetrakisphosphate 1-kinase: ITPK1 (115349380).
(2) 1D-myo-Inositol 1,3,4,6-tetrakisphosphate <=> 1D-myo-Inositol 1,3,4,5,6-pentakisphosphate. ATP + 1D-myo-Inositol 1,3,4,6-tetrakisphosphate <=> ADP + 1D-myo-Inositol 1,3,4,5,6-pentakisphosphate (R03478, EC 2.7.1.140). Catalysed by inositol-polyphosphate multikinase: IPMK (115347884).
(3) 1D-myo-Inositol 1,3,4,5,6-pentakisphosphate <=> Phytic acid. Phytic acid + ADP <=> 1D-myo-Inositol 1,3,4,5,6-pentakisphosphate + ATP (R05202, EC 2.7.1.158). Catalysed by inositol-pentakisphosphate 2-kinase: IPPK (115333242).

Glycosaminoglycan biosynthesis, chondroitin sulfate backbone (module M00058, complete in this genome)
(1) (Gal)2 (GlcA)1 (Xyl)1 (Ser)1 <=> (Gal)2 (GalNAc)1 (GlcA)1 (Xyl)1 (Ser)1. UDP-N-acetyl-D-galactosamine + G00157 <=> UDP + G00158 (R05929, EC 2.4.1.174). Catalysed by chondroitin sulfate N-acetylgalactosaminyltransferase 1/2: CSGALNACT1 (115343740), CSGALNACT2 (115348268).
(2) (Gal)2 (GalNAc)1 (GlcA)1 (Xyl)1 (Ser)1 <=> (Gal)2 (GalNAc)1 (GlcA)2 (Xyl)1 (Ser)1. UDP-D-glucuronate + G00158 <=> UDP + G00159 (R05931, EC 2.4.1.226). Catalysed by chondroitin polymerizing factor: CHPF (115343228); chondroitin polymerizing factor 2: CHPF2 (115338838); chondroitin sulfate synthase: CHSY3 (115337160), CHSY1 (115341232).
(3) (Gal)2 (GalNAc)1 (GlcA)2 (Xyl)1 (Ser)1 <=> (Gal)2 (GalNAc)2 (GlcA)2 (Xyl)1 (Ser)1. UDP-N-acetyl-D-galactosamine + G00159 <=> UDP + G00160 (R05932, EC 2.4.1.175). Catalysed by chondroitin polymerizing factor: CHPF; chondroitin sulfate synthase: CHSY3, CHSY1.

Glycosaminoglycan biosynthesis, heparan sulfate backbone (module M00059, complete in this genome)
(1) (Gal)2 (GlcA)1 (Xyl)1 (Ser)1 <=> (Gal)2 (GlcA)1 (GlcNAc)1 (Xyl)1 (Ser)1. UDP-N-acetyl-D-glucosamine + G00157 <=> UDP + G00162 (R05930, EC 2.4.1.223). Catalysed by alpha-1,4-N-acetylglucosaminyltransferase EXTL2: EXTL2 (115348769); alpha-1,4-N-acetylglucosaminyltransferase EXTL3: EXTL3 (115350851).
(2) (Gal)2 (GlcA)1 (GlcNAc)1 (Xyl)1 (Ser)1 <=> (Gal)2 (GlcA)2 (GlcNAc)1 (Xyl)1 (Ser)1. UDP-D-glucuronate + G00162 <=> UDP + G00163 (R05935, EC 2.4.1.225). Catalysed by glucuronyl/N-acetylglucosaminyl transferase EXT1: EXT1 (115340329), EXTL1 (115351760); glucuronyl/N-acetylglucosaminyl transferase EXT2: EXT2 (115333408).
(3) (Gal)2 (GlcA)2 (GlcNAc)1 (Xyl)1 (Ser)1 <=> (Gal)2 (GlcA)2 (GlcNAc)2 (Xyl)1 (Ser)1. UDP-N-acetyl-D-glucosamine + G00163 <=> UDP + G00164 (R05936, EC 2.4.1.224). Catalysed by alpha-1,4-N-acetylglucosaminyltransferase EXTL3: EXTL3.

Creatine pathway (module M00047, complete in this genome)
(1) L-Arginine <=> Guanidinoacetate. L-Arginine + Glycine <=> L-Ornithine + Guanidinoacetate (R00565, EC 2.1.4.1). Catalysed by glycine amidinotransferase: GATM (115342176).
(2) Guanidinoacetate <=> Creatine. S-Adenosyl-L-methionine + Guanidinoacetate <=> S-Adenosyl-L-homocysteine + Creatine (R01883, EC 2.1.1.2). Catalysed by guanidinoacetate N-methyltransferase: GAMT (115348863).
(3) Creatine <=> Phosphocreatine. ATP + Creatine <=> ADP + Phosphocreatine (R01881, EC 2.7.3.2). Catalysed by creatine kinase: CKMT2 (115337275), 115341462, CKB (115348480), 121232953; creatine kinase M-type: CKM (115338550).
(4) Phosphocreatine <=> Creatinine. Phosphocreatine <=> Creatinine + Orthophosphate (R07420). Non-enzymatic.

Proline biosynthesis, glutamate => proline (module M00015, complete in this genome)
(1) L-Glutamate <=> L-Glutamyl 5-phosphate. ATP + L-Glutamate <=> ADP + L-Glutamyl 5-phosphate (R00239, EC 2.7.2.11). Catalysed by delta-1-pyrroline-5-carboxylate synthetase: ALDH18A1 (115348217).
(2) L-Glutamyl 5-phosphate <=> L-Glutamate 5-semialdehyde. L-Glutamate 5-semialdehyde + Orthophosphate + NADP+ <=> L-Glutamyl 5-phosphate + NADPH + H+ (R03313, EC 1.2.1.41). Catalysed by delta-1-pyrroline-5-carboxylate synthetase: ALDH18A1.
(3) L-Glutamate 5-semialdehyde <=> (S)-1-Pyrroline-5-carboxylate. L-Glutamate 5-semialdehyde <=> (S)-1-Pyrroline-5-carboxylate + H2O (R03314). Non-enzymatic.
(4) (S)-1-Pyrroline-5-carboxylate <=> L-Proline. Reaction R01251 (PYCR3, PYCR1), as in step 3 of module M00972.

Acylglycerol degradation (module M00098, complete in this genome)
(1) Triacylglycerol <=> 1,2-Diacyl-sn-glycerol. Triacylglycerol + H2O <=> 1,2-Diacyl-sn-glycerol + Fatty acid (R02250, EC 3.1.1.3). Catalysed by bile salt-stimulated lipase: CEL (115335083); pancreatic triacylglycerol lipase: 115348498; pancreatic lipase-related protein 3: 115348496, 115348497; patatin-like phospholipase domain-containing protein 2: PNPLA2 (115351746), 115352620; hepatic triacylglycerol lipase: LIPC (115341802); endothelial lipase: LIPG (115336572).
(2) 1,2-Diacyl-sn-glycerol <=> 1-Acylglycerol. 1,2-Diacyl-sn-glycerol + H2O <=> 1-Acylglycerol + Fatty acid (R02687, EC 3.1.1.3). Catalysed by bile salt-stimulated lipase: CEL; pancreatic triacylglycerol lipase: 115348498; pancreatic lipase-related protein 3: 115348496, 115348497; patatin-like phospholipase domain-containing protein 2: PNPLA2, 115352620; hepatic triacylglycerol lipase: LIPC; endothelial lipase: LIPG.
(3) 1-Acylglycerol <=> Glycerol. 1-Acylglycerol + H2O <=> Glycerol + Fatty acid (R01351, EC 3.1.1.23). Catalysed by acylglycerol lipase: MGLL (115353798).

Propanoyl-CoA metabolism, propanoyl-CoA => succinyl-CoA (module M00741, complete in this genome)
(1) Propanoyl-CoA <=> (S)-Methylmalonyl-CoA. ATP + Propanoyl-CoA + HCO3- <=> ADP + Orthophosphate + (S)-Methylmalonyl-CoA (R01859, EC 6.4.1.3). Catalysed by propionyl-CoA carboxylase alpha subunit: PCCA (115350775); propionyl-CoA carboxylase beta subunit: PCCB (115346950).
(2) (S)-Methylmalonyl-CoA <=> (R)-Methylmalonyl-CoA. (R)-Methylmalonyl-CoA <=> (S)-Methylmalonyl-CoA (R02765, EC 5.1.99.1). Catalysed by methylmalonyl-CoA/ethylmalonyl-CoA epimerase: MCEE (115342003).
(3) (R)-Methylmalonyl-CoA <=> Succinyl-CoA (R00833, EC 5.4.99.2). Catalysed by methylmalonyl-CoA mutase: MMUT (115351127).

Betaine biosynthesis, choline => betaine (module M00555, complete in this genome)
(1) Choline <=> Betaine aldehyde. Choline + Acceptor <=> Betaine aldehyde + Reduced acceptor (R01025, EC 1.1.99.1). Catalysed by choline dehydrogenase: CHDH (115353736).
(2) Betaine aldehyde <=> Betaine. Betaine aldehyde + NAD+ + H2O <=> Betaine + NADH + 2 H+ (R02565, EC 1.2.1.8). Catalysed by aldehyde dehydrogenase family 7 member A1: ALDH7A1. Alternatively: Betaine aldehyde + NADP+ + H2O <=> Betaine + NADPH + 2 H+ (R02566, EC 1.2.1.8). Catalysed by aldehyde dehydrogenase family 7 member A1: ALDH7A1.

Glycosphingolipid biosynthesis, ganglio series, LacCer => GT3 (module M00069, complete in this genome)
(1) Lactosylceramide <=> GM3. CMP-N-acetylneuraminate + Lactosylceramide <=> CMP + GM3 (R05937, EC 2.4.3.9). Catalysed by lactosylceramide alpha-2,3-sialyltransferase (sialyltransferase 9): ST3GAL5 (115343163).
(2) GM3 <=> GD3. CMP-N-acetylneuraminate + GM3 <=> CMP + GD3 (R05940, EC 2.4.3.8). Catalysed by alpha-N-acetylneuraminate alpha-2,8-sialyltransferase (sialyltransferase 8A): ST8SIA1 (115352512).
(3) GD3 <=> GT3. CMP-N-acetylneuraminate + GD3 <=> CMP + GT3 (R05947, EC 2.4.3.8). Catalysed by alpha-N-acetyl-neuraminate alpha-2,8-sialyltransferase (sialyltransferase 8E): ST8SIA5 (115337267); alpha-N-acetylneuraminate alpha-2,8-sialyltransferase (sialyltransferase 8A): ST8SIA1.

Phosphatidylcholine (PC) biosynthesis, choline => PC (module M00090, complete in this genome)
(1) Choline <=> Choline phosphate. ATP + Choline <=> ADP + Choline phosphate (R01021, EC 2.7.1.32). Catalysed by choline/ethanolamine kinase: CHKB (115341779), CHKA (115351816).
(2) Choline phosphate <=> CDP-choline. CTP + Choline phosphate <=> Diphosphate + CDP-choline (R01890, EC 2.7.7.15). Catalysed by choline-phosphate cytidylyltransferase: PCYT1B (115343531), PCYT1A (115347000).
(3) CDP-choline <=> Phosphatidylcholine. CDP-choline + 1,2-Diacyl-sn-glycerol <=> CMP + Phosphatidylcholine (R01321, EC 2.7.8.2). Catalysed by diacylglycerol cholinephosphotransferase: CHPT1 (115352301); choline/ethanolamine phosphotransferase: CEPT1 (115335182).

Phosphatidylcholine (PC) biosynthesis, PE => PC (module M00091, complete in this genome)
(1) Phosphatidylethanolamine <=> Phosphatidyl-N-methylethanolamine. S-Adenosyl-L-methionine + Phosphatidylethanolamine <=> S-Adenosyl-L-homocysteine + Phosphatidyl-N-methylethanolamine (R02056, EC 2.1.1.17). Catalysed by phosphatidylethanolamine/phosphatidyl-N-methylethanolamine N-methyltransferase: PEMT (115336024).
(2) Phosphatidyl-N-methylethanolamine <=> Phosphatidyl-N-dimethylethanolamine. S-Adenosyl-L-methionine + Phosphatidyl-N-methylethanolamine <=> S-Adenosyl-L-homocysteine + Phosphatidyl-N-dimethylethanolamine (R03424, EC 2.1.1.71). Catalysed by phosphatidylethanolamine/phosphatidyl-N-methylethanolamine N-methyltransferase: PEMT.
(3) Phosphatidyl-N-dimethylethanolamine <=> Phosphatidylcholine. S-Adenosyl-L-methionine + Phosphatidyl-N-dimethylethanolamine <=> S-Adenosyl-L-homocysteine + Phosphatidylcholine (R01320, EC 2.1.1.71). Catalysed by phosphatidylethanolamine/phosphatidyl-N-methylethanolamine N-methyltransferase: PEMT.
